A KEGG organism pathway
Organism: Paraperibacillus esterisolvens (Prokaryotes > Bacteria > Bacilli > Paraperibacillus)
Genes are placed on KEGG's reference pathway by orthology. The organism may not use every step.
Only part of this genome's gene assignments is listed here.

Reaction sequence 1:
Step 1: UMP <=> UDP. ATP + UMP <=> ADP + UDP (R00158, EC 2.7.4.22). Catalysed by uridylate kinase: pyrH (V1501_07530).
Step 2: UDP <=> UTP. ATP + UDP <=> ADP + UTP (R00156, EC 2.7.4.6). Catalysed by nucleoside-diphosphate kinase: ndk (V1501_07845), ndk (V1501_13750).
Step 3: UTP => CTP. ATP + UTP + Ammonia <=> ADP + Orthophosphate + CTP (R00571, EC 6.3.4.2). Catalysed by CTP synthase: V1501_20510. Alternatively: ATP + UTP + L-Glutamine + H2O <=> ADP + Orthophosphate + CTP + L-Glutamate (R00573, EC 6.3.4.2). Catalysed by CTP synthase: V1501_20510.
Step 4: CTP <=> CDP. ATP + CDP <=> ADP + CTP (R00570, EC 2.7.4.6). Catalysed by nucleoside-diphosphate kinase: ndk.

Reaction sequence 2 (genes listed for only part of it):
Step 1: UDP <=> dUDP. Reaction R02018.
Step 2: dUDP <=> dUTP. ATP + dUDP <=> ADP + dUTP (R02331, EC 2.7.4.6). Catalysed by nucleoside-diphosphate kinase: ndk.
Step 3: dUTP => dUMP. dUTP + H2O <=> dUMP + Diphosphate (R02100, EC 3.6.1.23). Catalysed by dUTP diphosphatase: dut (V1501_16200).
Step 4: dUMP => dTMP. Reaction R02101 or R06613.
Step 5: dTMP => dTDP. ATP + dTMP <=> ADP + dTDP (R02094, EC 2.7.4.9). Catalysed by dTMP kinase: tmk (V1501_00175).
Step 6: dTDP <=> dTTP. ATP + dTDP <=> ADP + dTTP (R02093, EC 2.7.4.6). Catalysed by nucleoside-diphosphate kinase: ndk.

Reaction sequence 3 (genes listed for only part of it):
Step 1: IMP => N6-(1,2-Dicarboxyethyl)-AMP. Reaction R01135.
Step 2: N6-(1,2-Dicarboxyethyl)-AMP => AMP. N6-(1,2-Dicarboxyethyl)-AMP <=> Fumarate + AMP (R01083, EC 4.3.2.2). Catalysed by adenylosuccinate lyase: purB (V1501_02025).
Step 3: AMP <=> ADP. Reaction R00127 or R00333.
Step 4: ADP <=> ATP. ATP + NDP <=> ADP + Nucleoside triphosphate (R00331, EC 2.7.4.6). Catalysed by nucleoside-diphosphate kinase: ndk.

Reaction sequence 4 (genes listed for only part of it):
Step 1: IMP => Xanthosine 5'-phosphate. Reaction R01130.
Step 2: Xanthosine 5'-phosphate => GMP. ATP + Xanthosine 5'-phosphate + Ammonia <=> AMP + Diphosphate + GMP (R01230, EC 6.3.5.2). Catalysed by GMP synthase (glutamine-hydrolysing): guaA (V1501_01950). Alternatively: ATP + Xanthosine 5'-phosphate + L-Glutamine + H2O <=> AMP + Diphosphate + GMP + L-Glutamate (R01231, EC 6.3.5.2). Catalysed by GMP synthase (glutamine-hydrolysing): guaA.
Step 3: GMP <=> GDP. ATP + GMP <=> ADP + GDP (R00332, EC 2.7.4.8). Catalysed by guanylate kinase: gmk (V1501_07070).
Step 4: GDP <=> GTP. ATP + GDP <=> ADP + GTP (R00330, EC 2.7.4.6). Catalysed by nucleoside-diphosphate kinase: ndk.

Reaction sequence 5 (genes listed for only part of it):
Step 1: ADP => dADP. Reaction R02017.
Step 2: dADP <=> dATP. ATP + dADP <=> ADP + dATP (R01137, EC 2.7.4.6). Catalysed by nucleoside-diphosphate kinase: ndk.
Step 3: New starting compound: GDP => dGDP. Reaction R02019.
Step 4: dGDP <=> dGTP. ATP + dGDP <=> ADP + dGTP (R01857, EC 2.7.4.6). Catalysed by nucleoside-diphosphate kinase: ndk.
Step 5: New starting compound: CDP => dCDP. Reaction R02024.
Step 6: dCDP <=> dCTP. ATP + dCDP <=> ADP + dCTP (R02326, EC 2.7.4.6). Catalysed by nucleoside-diphosphate kinase: ndk.
Step 7: New starting compound: UDP <=> dUDP. Reaction R02018.
Step 8: dUDP <=> dUTP. Reaction R02331 (ndk), as in step 2 of reaction sequence 2.

Further reactions:
Inosine <=> Hypoxanthine. Inosine + Orthophosphate <=> Hypoxanthine + alpha-D-Ribose 1-phosphate (R01863, EC 2.4.2.1). Catalysed by purine-nucleoside phosphorylase: deoD (V1501_13150).
Guanosine <=> Guanine. Guanosine + Orthophosphate <=> Guanine + alpha-D-Ribose 1-phosphate (R02147, EC 2.4.2.1). Catalysed by purine-nucleoside phosphorylase: deoD.
Hypoxanthine => IMP. IMP + Diphosphate <=> Hypoxanthine + 5-Phospho-alpha-D-ribose 1-diphosphate (R01132, EC 2.4.2.8). Catalysed by hypoxanthine phosphoribosyltransferase: hpt (V1501_00380).
GMP => IMP. IMP + Ammonia + NADP+ <=> GMP + NADPH + H+ (R01134, EC 1.7.1.7). Catalysed by GMP reductase: guaC (V1501_18855).
Deoxyguanosine <=> Guanine. Deoxyguanosine + Orthophosphate <=> Guanine + 2-Deoxy-D-ribose 1-phosphate (R01969, EC 2.4.2.1). Catalysed by purine-nucleoside phosphorylase: deoD.
Guanine => GMP. GMP + Diphosphate <=> Guanine + 5-Phospho-alpha-D-ribose 1-diphosphate (R01229, EC 2.4.2.8). Catalysed by hypoxanthine phosphoribosyltransferase: hpt.
dGMP <=> dGDP. ATP + dGMP <=> ADP + dGDP (R02090, EC 2.7.4.8). Catalysed by guanylate kinase: gmk.
Uracil => UMP. UMP + Diphosphate <=> Uracil + 5-Phospho-alpha-D-ribose 1-diphosphate (R00966, EC 2.4.2.9). Catalysed by uracil phosphoribosyltransferase: upp (V1501_20400); pyrimidine operon attenuation protein / uracil phosphoribosyltransferase: pyrR (V1501_07000).
Uridine => UMP. ATP + Uridine <=> ADP + UMP (R00964, EC 2.7.1.48). Catalysed by uridine kinase: udk (V1501_15275).
Uridine => UMP. GTP + Uridine <=> GDP + UMP (R00968, EC 2.7.1.48). Catalysed by uridine kinase: udk.
Cytidine => CMP. ATP + Cytidine <=> ADP + CMP (R00513, EC 2.7.1.48). Catalysed by uridine kinase: udk.
CMP <=> CDP. ATP + CMP <=> ADP + CDP (R00512, EC 2.7.4.25). Catalysed by CMP/dCMP kinase: cmk (V1501_13835).
Cytidine => CMP. GTP + Cytidine <=> GDP + CMP (R00517, EC 2.7.1.48). Catalysed by uridine kinase: udk.
dUMP => dUDP. ATP + dUMP <=> ADP + dUDP (R02098, EC 2.7.4.9). Catalysed by dTMP kinase: tmk.
Deoxycytidine => dCMP. ATP + Deoxycytidine <=> ADP + dCMP (R01666, EC 2.7.1.74). Catalysed by deoxyadenosine/deoxycytidine kinase: V1501_00095.
dCMP <=> dCDP. ATP + dCMP <=> ADP + dCDP (R01665, EC 2.7.4.25). Catalysed by CMP/dCMP kinase: cmk.
Adenosine <=> Adenine. Adenosine + Orthophosphate <=> Adenine + alpha-D-Ribose 1-phosphate (R01561, EC 2.4.2.1). Catalysed by purine-nucleoside phosphorylase: deoD.
Xanthine => Xanthosine 5'-phosphate. Xanthosine 5'-phosphate + Diphosphate <=> Xanthine + 5-Phospho-alpha-D-ribose 1-diphosphate (R02142, EC 2.4.2.8). Catalysed by hypoxanthine phosphoribosyltransferase: hpt.
Xanthosine <=> Xanthine. Xanthosine + Orthophosphate <=> Xanthine + alpha-D-Ribose 1-phosphate (R02297, EC 2.4.2.1). Catalysed by purine-nucleoside phosphorylase: deoD.
dIDP <=> dITP. ATP + dIDP <=> ADP + dITP (R03530, EC 2.7.4.6). Catalysed by nucleoside-diphosphate kinase: ndk.
Deoxyinosine <=> Hypoxanthine. Deoxyinosine + Orthophosphate <=> Hypoxanthine + 2-Deoxy-D-ribose 1-phosphate (R02748, EC 2.4.2.1). Catalysed by purine-nucleoside phosphorylase: deoD.
IDP <=> ITP. ATP + IDP <=> ADP + ITP (R00722, EC 2.7.4.6). Catalysed by nucleoside-diphosphate kinase: ndk.
Deoxyadenosine => dAMP. ATP + Deoxyadenosine <=> ADP + dAMP (R02089, EC 2.7.1.76). Catalysed by deoxyadenosine/deoxycytidine kinase: V1501_00095.
Deoxyadenosine <=> Adenine. Deoxyadenosine + Orthophosphate <=> Adenine + 2-Deoxy-D-ribose 1-phosphate (R02557, EC 2.4.2.1). Catalysed by purine-nucleoside phosphorylase: deoD.

The pathway described above: Nucleotide metabolism - Paraperibacillus esterisolvens
KEGG pathway pest01232
Class: Pathway map

Modules complete in this genome:
Adenine ribonucleotide biosynthesis, IMP => ADP,ATP (M00049)
Pyrimidine ribonucleotide biosynthesis, UMP => UDP/UTP,CDP/CTP (M00052)
Pyrimidine deoxyribonucleotide biosynthesis, UDP => dTTP (M00938)
